AGORA2 Helicobacter pylori Hp P 25c: Ubiquinone and other terpenoid-quinone biosynthesis
Organism: Helicobacter pylori Hp P 25c
19 reactions and 8 genes.
Reactions are grouped by the subsystem they have in other AGORA2 strains.

1. S-adenosylmethione:2-demthylmenaquinone methyltransferase (menaquinone 8) (AMMQT8r)
   2-Demethylmenaquinone 8 + S-Adenosyl-L-methionine ⇌ S-Adenosyl-L-homocysteine + proton + Menaquinone 8  (cytoplasm)
   Genes: 992111.3.1598.peg

2. Chorismate dehydratase (CHDHR)
   chorismate → 3-[(1-Carboxyvinyl)oxy]benzoate + Water  (cytoplasm)
   Genes: 992111.3.991.peg

3. Aminodeoxyfutalosine synthase (ADXFTSNT)
   3-[(1-Carboxyvinyl)oxy]benzoate + S-Adenosyl-L-methionine + Water → 6-Amino-6-deoxyfutalosine + Bicarbonate + L-methionine  (cytoplasm)
   Genes: 992111.3.862.peg

4. Aminodeoxyfutalosine deaminase (ADXFTDA)
   6-Amino-6-deoxyfutalosine + Water → Futalosinate + Ammonium  (cytoplasm)
   Genes: 992111.3.183.peg

5. Futalosine hydrolase (FTHD)
   Futalosinate + Water → Dehypoxanthine futalosinate + Hypoxanthine  (cytoplasm)
   Genes: 992111.3.183.peg

6. Dehypoxanthine futalosine:S-adenosyl-L-methionine oxidoreductase (cyclizing) (DXFTOR)
   S-Adenosyl-L-methionine + Dehypoxanthine futalosinate → Cyclic dehypoxanthine futalosine + 5-Deoxyadenosine + proton + L-methionine  (cytoplasm)
   Genes: 992111.3.864.peg

7. 1,4-dihydroxy-6-naphthoate synthase (predicted reaction) (DH6NPHS)
   Cyclic dehypoxanthine futalosine → 1,4-dihydroxy-6-naphthoate + D-Glyceraldehyde  (cytoplasm)
   Genes: 992111.3.246.peg

8. 1,4-dihydroxy-6-naphthoate octaprenyltransferase (predicted reaction) (DH6NAOT4)
   1,4-dihydroxy-6-naphthoate + proton + all-trans-Octaprenyl diphosphate → 2-Demethylmenaquinol 8 + Carbon dioxide + Diphosphate  (cytoplasm)
   Genes: 992111.3.748.peg or 992111.3.1509.peg

9. S-adenosylmethione:2-demthylmenaquinole methyltransferase (menaquinone 8) (AMMQLT8), EC 2.1.1.163
   2-Demethylmenaquinol 8 + S-Adenosyl-L-methionine → S-Adenosyl-L-homocysteine + proton + Menaquinol 8  (cytoplasm)

10. Aminodeoxyfutalosine nucleosidase (ADXFTNS)
   6-Amino-6-deoxyfutalosine + Water → Adenine + Dehypoxanthine futalosinate + proton  (cytoplasm)
   Genes: 992111.3.183.peg

11. Chorismate pyruvate lyase (CHRPL), EC 4.1.3.40
   chorismate → 4-hydroxybenzoate + Pyruvate  (cytoplasm)

12. Hydroxybenzoate octaprenyltransferase (HBZOPT), EC 2.5.1.39
   4-hydroxybenzoate + all-trans-Octaprenyl diphosphate → 3-Octaprenyl-4-hydroxybenzoate + Diphosphate  (cytoplasm)

13. Octaprenyl-hydroxybenzoate decarboxylase (OPHBDC), EC 4.1.1.-
   3-Octaprenyl-4-hydroxybenzoate + proton → 2-Octaprenylphenol + Carbon dioxide  (cytoplasm)

14. 2-Octaprenylphenol hydroxylase (anaerobic) (OPHHX3)
   2-Octaprenylphenol + 2 ATP + 3 Water + Nicotinamide adenine dinucleotide → 2-Octaprenyl-6-hydroxyphenol + 2 ADP + 3 proton + Nicotinamide adenine dinucleotide - reduced + 2 hydrogenphosphate  (cytoplasm)

15. 2-octaprenyl-6-hydroxyphenol methylase (OHPHM), EC 2.1.1.222, 2.1.1.64
   2-Octaprenyl-6-hydroxyphenol + S-Adenosyl-L-methionine → 2-Octaprenyl-6-methoxyphenol + S-Adenosyl-L-homocysteine + proton  (cytoplasm)

16. 2-octaprenyl-6-methoxyphenol hydroxylase (anaerobic) (OMPHHX3), EC 1.14.13.-
   2-Octaprenyl-6-methoxyphenol + 2 ATP + 3 Water + Nicotinamide adenine dinucleotide → 2-Octaprenyl-6-methoxy-1,4-benzoquinol + 2 ADP + 3 proton + Nicotinamide adenine dinucleotide - reduced + 2 hydrogenphosphate  (cytoplasm)

17. 2-Octaprenyl-6-methoxy-benzoquinol methylase (OMBZLM), EC 2.1.1.201
   2-Octaprenyl-6-methoxy-1,4-benzoquinol + S-Adenosyl-L-methionine → 2-Octaprenyl-3-methyl-6-methoxy- 1,4-benzoquinol + S-Adenosyl-L-homocysteine + proton  (cytoplasm)

18. 2-Octaprenyl-3-methyl-6-methoxy-1,4-benzoquinol hydroxylase (anaerobic) (OMMBLHX3), EC 1.14.13.-
   2-Octaprenyl-3-methyl-6-methoxy- 1,4-benzoquinol + 2 ATP + 3 Water + Nicotinamide adenine dinucleotide → 2-Octaprenyl-3-methyl-5-hydroxy-6-methoxy-1,4-benzoquinol + 2 ADP + 3 proton + Nicotinamide adenine dinucleotide - reduced + 2 hydrogenphosphate  (cytoplasm)

19. 3-Dimethylubiquinonol 3-methyltransferase (DMQMT), EC 2.1.1.64
   2-Octaprenyl-3-methyl-5-hydroxy-6-methoxy-1,4-benzoquinol + S-Adenosyl-L-methionine → S-Adenosyl-L-homocysteine + proton + Ubiquinol-8  (cytoplasm)

Genes: 992111.3.183.peg, 992111.3.862.peg, 992111.3.1598.peg, 992111.3.991.peg, 992111.3.748.peg, 992111.3.1509.peg, 992111.3.246.peg, 992111.3.864.peg